hypotaurine degradation in an organism or community that the file does not name
Subsystem of filtered-Reactions.tbl (DriesClose/Validation-PaRMMoSaHN), a genome-scale metabolic model of an organism or community that the file does not name. It holds 25 reactions and 1 gene.

reaction | equation | compartment | EC | gene rule | PMID
2,5-dioxopentanoate:NADP+ 5-oxidoreductase | H2O + NADP + 2,5-Dioxopentanoate ⇌ 2 H+ + 2-Oxoglutarate + NADPH | cytosol | 1.2.1.3, 1.1.1.70 | BCPNCO_19415 | -
Acetaldehyde:NAD+ oxidoreductase | H2O + NAD + Acetaldehyde → 2 H+ + NADH + Acetate | cytosol | 1.2.1.3, 1.1.1.70 | BCPNCO_19415 | -
3-aminopropanal:NAD+ oxidoreductase | 2 H+ + NADH + beta-Alanine ⇌ H2O + NAD + 3-Aminopropanal | cytosol | 1.2.1.3, 1.1.1.70 | BCPNCO_19415 | -
D-Glyceraldehyde:NAD+ oxidoreductase | H2O + NAD + D-Glyceraldehyde → 2 H+ + NADH + Glycerate | cytosol | 1.2.1.3, 1.1.1.70 | BCPNCO_19415 | -
4-Aminobutyraldehyde:NAD+ oxidoreductase | H2O + NADP + 4-Aminobutanal → 2 H+ + NADPH + GABA | cytosol | 1.2.1.3, 1.1.1.70 | BCPNCO_19415 | -
4-aminobutanal:NAD+ 1-oxidoreductase | H2O + NAD + 4-Aminobutanal → 2 H+ + NADH + GABA | cytosol | 1.2.1.3, 1.1.1.70 | BCPNCO_19415 | -
Indole-3-acetaldehyde:NAD+ oxidoreductase | H2O + NAD + Indoleacetaldehyde ⇌ 2 H+ + NADH + Indoleacetate | cytosol | 1.2.1.3, 1.1.1.70 | BCPNCO_19415 | -
2-Propyn-1-al:NAD+ oxidoreductase | H2O + NAD + 2-Propyn-1-al ⇌ 2 H+ + NADH + Propynoate | cytosol | 1.2.1.3, 1.1.1.70 | BCPNCO_19415 | -
D-Glucuronolactone:NAD+ oxidoreductase | 2 H2O + NAD + Glucurone → 3 H+ + NADH + D-Glucarate | cytosol | 1.2.1.3, 1.1.1.70 | BCPNCO_19415 | -
4-Trimethylammoniobutanal:NAD+ 1-oxidoreductase | H2O + NAD + 4-Trimethylammoniobutanal ⇌ 2 H+ + NADH + gamma-butyrobetaine | cytosol | 1.2.1.3, 1.1.1.70 | BCPNCO_19415 | -
3,4-Dihydroxyphenylacetaldehyde:NAD+ oxidoreductase | H2O + NAD + Protocatechuatealdehyde ⇌ 2 H+ + NADH + Homoprotocatechuate | cytosol | 1.2.1.3, 1.1.1.70 | BCPNCO_19415 | -
(S)-Methylmalonate semialdehyde:NAD+ oxidoreductase | H2O + NAD + 3-Oxo-2-methylpropanoate ⇌ 2 H+ + NADH + Methylmalonate | cytosol | 1.2.1.3, 1.1.1.70 | BCPNCO_19415 | -
Imidazole acetaldehyde:NAD+ oxidoreductase | H2O + NAD + Imidazole acetaldehyde ⇌ 2 H+ + NADH + 4-Imidazoleacetate | cytosol | 1.2.1.3, 1.1.1.70 | BCPNCO_19415 | -
3alpha,7alpha-Dihydroxy-5beta-cholestan-26-al:NAD+ oxidoreductase | H2O + NAD + 3alpha,7alpha-Dihydroxy-5beta-cholestan-26-al ⇌ 2 H+ + NADH + 3alpha,7alpha-Dihydroxy-5beta-cholestanate | cytosol | 1.2.1.3, 1.1.1.70 | BCPNCO_19415 | -
3,4-Dihydroxymandelaldehyde:NAD+ oxidoreductase | H2O + NAD + 3,4-Dihydroxymandelaldehyde ⇌ 2 H+ + NADH + Dihydroxymandelic acid | cytosol | 1.2.1.3, 1.1.1.70 | BCPNCO_19415 | -
3-Methoxy-4-hydroxyphenylglycolaldehyde:NAD+ oxidoreductase | H2O + NAD + 3-Methoxy-4-hydroxyphenylglycolaldehyde ⇌ 2 H+ + NADH + Vanillylmandelic acid | cytosol | 1.2.1.3, 1.1.1.70 | BCPNCO_19415 | -
5-Hydroxyindoleacetaldehyde:NAD+ oxidoreductase | H2O + NAD + 5-Hydroxyindoleacetaldehyde ⇌ 2 H+ + NADH + 5-Hydroxyindoleacetate | cytosol | 1.2.1.3, 1.1.1.70 | BCPNCO_19415 | -
N4-Acetylaminobutanal:NAD+ oxidoreductase | H2O + NAD + N4-Acetylaminobutanal ⇌ 2 H+ + NADH + 4-Acetamidobutanoate | cytosol | 1.2.1.3, 1.1.1.70 | BCPNCO_19415 | -
Chloroacetaldehyde:NAD+ oxidoreductase | H2O + NAD + 2-Chloroethanal ⇌ 2 H+ + NADH + Chloroacetic acid | cytosol | 1.2.1.3, 1.1.1.70 | BCPNCO_19415 | -
Aldehyde:NAD+ oxidoreductase | H2O + NAD + Perillaldehyde ⇌ 2 H+ + NADH + Perillic acid | cytosol | 1.2.1.3, 1.1.1.70 | BCPNCO_19415 | -
1-octanal dehydrogenase (NAD+) | H2O + NAD + octanal ⇌ 2 H+ + NADH + octanoate | cytosol | 1.2.1.3, 1.1.1.70 | BCPNCO_19415 | -
fatty aldehyde dehydrogenase | H2O + NAD + 1-Octanal ⇌ 2 H+ + NADH + octanoate | cytosol | 1.2.1.3, 1.1.1.70 | BCPNCO_19415 | -
aldehyde dehydrogenase, putative / antiquitin, putative | H2O + NADP + Acetaldehyde → 2 H+ + NADPH + Acetate | cytosol | 1.2.1.3, 1.1.1.70 | BCPNCO_19415 | -
3-Butyn-1-al:NAD+ oxidoreductase | H2O + NAD + 3-Butyn-1-al ⇌ 2 H+ + NADH + 3-Butynoate | cytosol | 1.2.1.3, 1.1.1.70 | BCPNCO_19415 | -
ALDEHYDE DEHYDROGENASE | H2O + NAD + 2-Oxopropanal → 2 H+ + Pyruvate + NADH | cytosol | 1.2.1.3, 1.1.1.70 | BCPNCO_19415 | -